One subsystem of model_glucose_p_ace_ethanol (bioasp/seed2lp), a genome-scale metabolic model of Escherichia coli str. K-12 substr. MG1655: 12 reactions and 15 genes.
The model file names no subsystems; reactions are grouped by the subsystem or pathway that their identifiers have in BiGG, VMH, KEGG or MetaCyc, so a group may be only a fragment of its pathway.

1. Glucose 6-phosphate dehydrogenase, EC 1.1.1.363, 1.1.1.49
   D-Glucose 6-phosphate + NADP+ ⇌ 6-phospho-D-glucono-1,5-lactone + H+ + NADPH  (cytosol)
   Genes: zwf

2. 6-phosphogluconolactonase, EC 3.1.1.31
   6-phospho-D-glucono-1,5-lactone + H2O → 6-Phospho-D-gluconate + H+  (cytosol)
   Genes: pgl

3. 6-phosphogluconate dehydratase, EC 4.2.1.12
   6-Phospho-D-gluconate → 2-Dehydro-3-deoxy-D-gluconate 6-phosphate + H2O  (cytosol)
   Genes: edd

4. 2-dehydro-3-deoxy-phosphogluconate aldolase, EC 4.1.2.14, 4.1.2.55
   2-Dehydro-3-deoxy-D-gluconate 6-phosphate → Glyceraldehyde 3-phosphate + Pyruvate  (cytosol)
   Genes: eda

5. Transketolase, EC 2.2.1.1
   Alpha-D-Ribose 5-phosphate + D-Xylulose 5-phosphate ⇌ Glyceraldehyde 3-phosphate + Sedoheptulose 7-phosphate  (cytosol)
   Genes: tktA or tktB

6. Transketolase, EC 2.2.1.1
   D-Erythrose 4-phosphate + D-Xylulose 5-phosphate ⇌ D-Fructose 6-phosphate + Glyceraldehyde 3-phosphate  (cytosol)
   Genes: tktA or tktB

7. Transaldolase, EC 2.2.1.2
   Glyceraldehyde 3-phosphate + Sedoheptulose 7-phosphate ⇌ D-Erythrose 4-phosphate + D-Fructose 6-phosphate  (cytosol)
   Genes: talA or talB

8. Sedoheptulose 1,7-bisphosphate D-glyceraldehyde-3-phosphate-lyase, EC 4.1.2.13
   Sedoheptulose 1,7-bisphosphate ⇌ Dihydroxyacetone phosphate + D-Erythrose 4-phosphate  (cytosol)
   Genes: fbaA

9. Phosphofructokinase (s7p), EC 2.7.1.11
   ATP + Sedoheptulose 7-phosphate → ADP + H+ + Sedoheptulose 1,7-bisphosphate  (cytosol)
   Genes: pfkA

10. Phosphogluconate dehydrogenase, EC 1.1.1.44, 1.1.1.351
   6-Phospho-D-gluconate + NADP+ → CO2 + NADPH + D-Ribulose 5-phosphate  (cytosol)
   Genes: gnd

11. Ribulose 5-phosphate 3-epimerase, EC 5.1.3.1
   D-Ribulose 5-phosphate ⇌ D-Xylulose 5-phosphate  (cytosol)
   Genes: sgcE or rpe

12. Ribose-5-phosphate isomerase, EC 5.3.1.6
   Alpha-D-Ribose 5-phosphate ⇌ D-Ribulose 5-phosphate  (cytosol)
   Genes: rpiA or rpiB

Subsystem: Pentose phosphate pathway